AGORA2 Escherichia coli STEC EH250: Inositol phosphate metabolism
Organism: Escherichia coli STEC EH250
3 reactions and 1 gene.

1. Myo-Inositol 1-Phosphatase, EC 3.1.3.25
   H2O + 1D-myo-inositol 1-phosphate(2-) => myo-inositol + phosphate  (cytosol)
   Genes: ECSTECEH250_RS09785

2. Myo-Inositol 3-Phosphatase, EC 3.1.3.25
   H2O + 1D-myo-inositol 3-phosphate(2-) => myo-inositol + phosphate  (cytosol)
   Genes: ECSTECEH250_RS09785

3. Myo-Inositol 4-Phosphatase, EC 3.1.3.25
   H2O + 1D-myo-inositol 4-phosphate(2-) => myo-inositol + phosphate  (cytosol)
   Genes: ECSTECEH250_RS09785